Tropane, piperidine and pyridine alkaloid biosynthesis in Rickettsia typhi str. B9991CWPP
Subsystem of Path2Models BMID000000141485, a genome-scale metabolic model of Rickettsia typhi str. B9991CWPP. It holds 2 reactions and 1 gene.
The model assigns no subsystems; reactions are grouped by the KEGG pathway of their KEGG reaction, so a group may be only a fragment of its pathway. Arrows are two-way because the pipeline did not curate directions.

- 2-oxoglutarate + L-phenylalanine <-> keto-phenylpyruvate + L-glutamate in the intracellular. L-Phenylalanine:2-oxoglutarate aminotransferase (EC 2.6.1.1, 2.6.1.24, 2.6.1.42, 2.6.1.5, 2.6.1.57, 2.6.1.58, 2.6.1.60, 2.6.1.7, 2.6.1.9), encoded by RTB9991CWPP_00215.
- pyruvate + L-phenylalanine <-> keto-phenylpyruvate + L-alanine zwitterion in the intracellular. L-phenylalanine:pyruvate aminotransferase (EC 2.6.1.58), encoded by RTB9991CWPP_00215.